# Cardiolipin Biosynthesis CL(14:0/18:2(9Z,12Z)/18:2(9Z,12Z)/20:4(5Z,8Z,11Z,14Z)) (SMP0083196, PW084214)

Organism: Caenorhabditis elegans
Category: Metabolite Pathway / Metabolic

## Description
Cardiolipin (CL) is an important component of the inner mitochondrial membrane where it constitutes about 20% of the total lipid composition. It is essential for the optimal function of numerous enzymes that are involved in mitochondrial energy metabolism (Wikipedia). Cardiolipin biosynthesis occurs mainly in the mitochondria, but there also exists an alternative synthesis route for CDP-diacylglycerol that takes place in the endoplasmic reticulum. This second route may supplement this pathway. All membrane-localized enzymes are coloured dark green in the image. First, dihydroxyacetone phosphate (or glycerone phosphate) from glycolysis is used by the cytosolic enzyme glycerol-3-phosphate dehydrogenase [NAD(+)] to synthesize sn-glycerol 3-phosphate. Second, the mitochondrial outer membrane enzyme glycerol-3-phosphate acyltransferase esterifies an acyl-group to the sn-1 position of sn-glycerol 3-phosphate to form 1-acyl-sn-glycerol 3-phosphate (lysophosphatidic acid or LPA). Third, the enzyme 1-acyl-sn-glycerol-3-phosphate acyltransferase converts LPA into phosphatidic acid (PA or 1,2-diacyl-sn-glycerol 3-phosphate) by esterifying an acyl-group to the sn-2 position of the glycerol backbone. PA is then transferred to the inner mitochondrial membrane to continue cardiolipin synthesis. Fourth, magnesium-dependent phosphatidate cytidylyltransferase catalyzes the conversion of PA into CDP-diacylglycerol. Fifth, CDP-diacylglycerol--glycerol-3-phosphate 3-phosphatidyltransferase synthesizes phosphatidylglycerophosphate (PGP). Sixth, phosphatidylglycerophosphatase and protein-tyrosine phosphatase dephosphorylates PGP to form phosphatidylglycerol (PG). Last, cardiolipin synthase catalyzes the synthesis of cardiolipin by transferring a phosphatidyl group from a second CDP-diacylglycerol to PG.

## Steps
1. NADH + Dihydroxyacetone phosphate + Hydrogen Ion => NAD + Glycerol 3-phosphate; catalysed by Glycerol-3-phosphate dehydrogenase [NAD(+)], cytoplasmic (gpdh-2)
2. Tetradecanoyl-CoA + Glycerol 3-phosphate => Coenzyme A + LPA(14:0/0:0); catalysed by Probable glycerol-3-phosphate acyltransferase, mitochondrial (acl-6)
3. Linoleoyl-CoA + LPA(14:0/0:0) => Coenzyme A + PA(14:0/18:2(9Z,12Z)); catalysed by Putative 1-acyl-sn-glycerol-3-phosphate acyltransferase acl-1 (acl-1)
4. Transport: PA(14:0/18:2(9Z,12Z)) [Mitochondrial Outer Membrane] => PA(14:0/18:2(9Z,12Z)) [Mitochondrial Inner Membrane]
5. Cytidine triphosphate + PA(14:0/18:2(9Z,12Z)) => CDP-DG(14:0/18:2(9Z,12Z)) + Pyrophosphate; catalysed by Phosphatidate cytidylyltransferase (cdgs-1); EC 2.7.7.41
6. CDP-DG(14:0/18:2(9Z,12Z)) + Glycerol 3-phosphate => PGP(14:0/18:2(9Z,12Z)) + Cytidine monophosphate; catalysed by CDP-diacylglycerol--glycerol-3-phosphate 3-phosphatidyltransferase (pgs-1); EC 2.7.8.5
7. PGP(14:0/18:2(9Z,12Z)) + Water => PG(14:0/18:2(9Z,12Z)) + Phosphate; catalysed by Uncharacterized protein (F13D11.3)
8. CDP-DG(18:2(9Z,12Z)/20:4(5Z,8Z,11Z,14Z)) + PG(14:0/18:2(9Z,12Z)) => Cytidine monophosphate + CL(14:0/18:2(9Z,12Z)/18:2(9Z,12Z)/20:4(5Z,8Z,11Z,14Z)); catalysed by Probable cardiolipin synthase (CMP-forming) (crls-1)

## Linked pathways
Glycolysis via Dihydroxyacetone phosphate

## Proteins
Probable glycerol-3-phosphate dehydrogenase 2 (gpdh-2, P34517); Probable cardiolipin synthase (CMP-forming) (crls-1, O01916); Uncharacterized protein (F13D11.3, Q19388); CDP-diacylglycerol--glycerol-3-phosphate 3-phosphatidyltransferase (pgs-1, Q9BL79); Phosphatidate cytidylyltransferase (cdgs-1, P53439); Putative 1-acyl-sn-glycerol-3-phosphate acyltransferase acl-1 (acl-1, Q93841); Probable glycerol-3-phosphate acyltransferase, mitochondrial (acl-6, Q22949)

## Metabolites
CDP-DG(14:0/18:2(9Z,12Z)); CDP-DG(18:2(9Z,12Z)/20:4(5Z,8Z,11Z,14Z)); CL(14:0/18:2(9Z,12Z)/18:2(9Z,12Z)/20:4(5Z,8Z,11Z,14Z)); Coenzyme A; Cytidine monophosphate; Cytidine triphosphate; Dihydroxyacetone phosphate; Glycerol 3-phosphate; Hydrogen Ion; LPA(14:0/0:0); Linoleoyl-CoA; NAD; NADH; PA(14:0/18:2(9Z,12Z)); PG(14:0/18:2(9Z,12Z)); PGP(14:0/18:2(9Z,12Z)); Phosphate; Pyrophosphate; Tetradecanoyl-CoA; Water

## References
PMID 22409430, PMID 28978773, PMID 26121959, PMID 7906398, PMID 9851916, PMID 24449268